# Fluorobenzoate degradation - Escherichia coli P12b
KEGG pathway elp00364
Organism: Escherichia coli P12b (Prokaryotes > Bacteria > Enterobacteria > Escherichia)
The steps and any description are KEGG's general ones. This genome's genes are matched to them by orthology.
Class: Metabolism > Xenobiotics biodegradation and metabolism

[Reactions]
5-Fluoromuconolactone => 2-Maleylacetate. 5-Fluoromuconolactone + H2O <=> 2-Maleylacetate + Hydrofluoric acid (R08120, EC 3.1.1.45). Catalysed by carboxymethylenebutenolidase: P12B_c3101, P12B_c3102.
4-Fluoromuconolactone => 2-Maleylacetate. 4-Fluoromuconolactone + H2O <=> 2-Maleylacetate + Hydrofluoric acid (R08121, EC 3.1.1.45). Catalysed by carboxymethylenebutenolidase: P12B_c3101, P12B_c3102.
